315405.105 (emmamglass/ProbioticsAndWomensHealth): Glycolysis / Gluconeogenesis
Organism: Streptococcus gallolyticus
27 reactions and 51 genes.
The model file names no subsystems; reactions are grouped by the subsystem or pathway that their identifiers have in BiGG, VMH, KEGG or MetaCyc, so a group may be only a fragment of its pathway.
The model names genes by KEGG entries, such as sga:GALLO_0137. These are probably homologs, not this organism's own genes.

- D-Glucose <=> beta-D-Glucose in the cytosol. Aldose 1-epimerase (EC 5.1.3.3), encoded by sga:GALLO_0137 or bvo:Pan97_34940 or ssv:SSU98_0443.
- ATP + beta-D-Glucose <=> ADP + H+ + beta-D-Glucose 6-phosphate in the cytosol. Glucokinase (EC 2.7.1.1, 2.7.1.2), encoded by sga:GALLO_0594 or ljo:LJ_0195 or rgu:A4W93_04245 or mnr:ACZ75_24340 or myl:C3E77_01360.
- Salicin-6P + H2O <=> Saligenin + beta-D-Glucose 6-phosphate in the cytosol. Salicin 6-phosphate glucohydrolase (EC 3.2.1.86), encoded by sga:GALLO_0917 or sgg:SGGBAA2069_c09980 or sgg:SGGBAA2069_c03980 or stb:SGPB_1489 or sga:GALLO_0155 or sga:GALLO_1003 or sga:GALLO_1217 or sga:GALLO_1201 or sga:GALLO_1851.
- Arbutin-6P + H2O <=> Quinol + beta-D-Glucose 6-phosphate in the cytosol. Arbutin 6-phosphate glucohydrolase (EC 3.2.1.86), encoded by sga:GALLO_0917 or sgg:SGGBAA2069_c09980 or sgg:SGGBAA2069_c03980 or stb:SGPB_1489 or sga:GALLO_0155 or sga:GALLO_1003 or sga:GALLO_1217 or sga:GALLO_1201 or sga:GALLO_1851.
- D-glucose-6-phosphate <=> beta-D-Glucose 6-phosphate in the cytosol. Glucose-6-Phosphate Isomerase (EC 5.1.3.15, 5.3.1.9), encoded by sga:GALLO_2098 or eri:EEI45_01100.
- beta-D-Glucose 6-phosphate <=> D-fructose-6-phosphate in the cytosol. Glucose-6-Phosphate Isomerase (EC 5.3.1.9), encoded by sga:GALLO_2098 or eri:EEI45_01100.
- ATP + ALPHA-D-GLUCOSE <=> 6-O-phosphonato-alpha-D-glucopyranose + ADP + H+ in the cytosol. ATP:alpha-D-glucose 6-phosphotransferase (EC 2.7.1.1, 2.7.1.2), encoded by sga:GALLO_0594 or ljo:LJ_0195 or rgu:A4W93_04245 or mnr:ACZ75_24340 or myl:C3E77_01360.
- 6-O-phosphonato-alpha-D-glucopyranose <=> 6-O-phosphonato-beta-D-fructofuranose in the cytosol. RXN-6182 (EC 5.3.1.9), encoded by sga:GALLO_2098 or eri:EEI45_01100.
- ATP + 6-O-phosphonato-beta-D-fructofuranose <=> ADP + H+ + 1,6-di-O-phosphonato-beta-D-fructofuranose in the cytosol. 6-phosphofructokinase (EC 2.7.1.11), encoded by sga:GALLO_0989.
- 1,6-di-O-phosphonato-beta-D-fructofuranose <=> Glycerone-phosphate + Glyceraldehyde3-phosphate in the cytosol. 1,6-Diphosphofructose aldolase (EC 4.1.2.13), encoded by sga:GALLO_0255.
- Glyceraldehyde3-phosphate <=> Glycerone-phosphate in the cytosol. Triosephosphate Isomerase (EC 5.3.1.1), encoded by sga:GALLO_1510.
- H2O + NADP + Glyceraldehyde3-phosphate <=> NADPH + 2 H+ + 3-Phosphoglycerate in the cytosol. D-glyceraldehyde 3-phosphate:NADP+ oxidoreductase (EC 1.2.1.9), encoded by sga:GALLO_0746.
- 3-Phosphoglycerate <=> 2-Phospho-D-glycerate in the cytosol. 2-Phospho-D-glycerate 2,3-phosphomutase (EC 5.4.2.1, 5.4.2.11, 5.4.2.12), encoded by seqi:A6J79_07920 or ooe:OEOE_0088 or strs:SSAL8618_05235 or ssah:HSISS4_00897 or sga:GALLO_0644 or fsm:CCS41_04070.
- 2-Phospho-D-glycerate <=> H2O + Phosphoenolpyruvate in the cytosol. 14-3-2-protein (EC 4.2.1.11), encoded by sga:GALLO_1458.
- ADP + Phosphoenolpyruvate + H+ <=> ATP + Pyruvate in the cytosol. ATP:pyruvate 2-O-phosphotransferase (EC 2.7.1.40), encoded by sga:GALLO_0990.
- Pyruvate + TPP + H+ => CO2 + 2-Hydroxyethyl-ThPP in the cytosol. pyruvate dehydrogenase E1 component alpha subunit (EC 1.2.4.1, 2.2.1.6, 4.1.1.1), encoded by sga:GALLO_0306 or sgt:SGGB_0852 or sga:GALLO_0305 or sga:GALLO_0838 or sga:GALLO_0868.
- Lipoamide + 2-Hydroxyethyl-ThPP <=> TPP + S-Acetyldihydrolipoamide in the cytosol. 2-(alpha-Hydroxyethyl)thiamine diphosphate:lipoamide (EC 1.2.4.1), encoded by sgt:SGGB_0852 or sga:GALLO_0868.
- Acetyl-CoA + Dihydrolipoamide <=> CoA + S-Acetyldihydrolipoamide in the cytosol. DIHYDLIPACETRANS-RXN (EC 2.3.1.12), encoded by sga:GALLO_0869.
- L-Lactate + NAD <=> NADH + Pyruvate + H+ in the cytosol. (S)-Lactate:NAD+ oxidoreductase (EC 1.1.1.27), encoded by sga:GALLO_1350 or sga:GALLO_2034.
- ATP + Oxaloacetate <=> ADP + CO2 + Phosphoenolpyruvate in the cytosol. ATP:oxaloacetate carboxy-lyase (transphosphorylating) (EC 4.1.1.49), encoded by sga:GALLO_0747.
- ATP + 3-Phosphoglycerate <=> 1,3-Bisphospho-D-glycerate + ADP in the cytosol. 3-PGK (EC 2.7.2.3), encoded by dsd:GD606_04755 or sga:GALLO_1995.
- NAD + Phosphate + Glyceraldehyde3-phosphate <=> NADH + H+ + 1,3-Bisphospho-D-glycerate in the cytosol. 3-phosphoglyceraldehyde dehydrogenase (EC 1.2.1.12, 1.2.1.59), encoded by sga:GALLO_1996.
- Dihydrolipoamide-E + NAD <=> Enzyme N6-(lipoyl)lysine + NADH + H+ in the cytosol. Enzyme N6-(Dihydrolipoyl)Lysine:Nad+ Oxidoreductase; Dihydrolipoyl Dehydrogenase (EC 1.8.1.4), encoded by pah:Poras_1362 or sga:GALLO_0870.
- Ethanol + NAD <=> NADH + H+ + Acetaldehyde in the cytosol. ALCOHOL-DEHYDROG-RXN (EC 1.1.1.1, 1.1.1.71), encoded by bcz:BCE33L3221 or sga:GALLO_0220 or sga:GALLO_1932.
- Glucose-1-phosphate <=> D-glucose-6-phosphate in the cytosol. Phosphoglucomutase (EC 5.4.2.2, 5.4.2.5), encoded by salx:SALLE_v1c03860 or sga:GALLO_1123.
- Ursin + Protein N-pros-phosphohistidine <=> Arbutin-6P + Protein histidine in the cytosol. Protein-N(pai)-phosphohistidine:sugar N(pai)-phosphotransferase (EC 2.7.1.69), encoded by vow:A9237_02875.
- Salicin + Protein N-pros-phosphohistidine <=> Salicin-6P + Protein histidine in the cytosol. Protein-N(pai)-phosphohistidine:sugar N(pai)-phosphotransferase (EC 2.7.1.69), encoded by vow:A9237_02875.

Genes: sga:GALLO_0137, bvo:Pan97_34940, ssv:SSU98_0443, sga:GALLO_0594, ljo:LJ_0195, rgu:A4W93_04245, mnr:ACZ75_24340, myl:C3E77_01360, sga:GALLO_0917, sgg:SGGBAA2069_c09980, sgg:SGGBAA2069_c03980, stb:SGPB_1489, sga:GALLO_0155, sga:GALLO_1003, sga:GALLO_1217, sga:GALLO_1201, sga:GALLO_1851, sga:GALLO_0306, sgt:SGGB_0852, sga:GALLO_0305, sga:GALLO_0838, sga:GALLO_0868, pah:Poras_1362, sga:GALLO_0870, sga:GALLO_0255, seqi:A6J79_07920, ooe:OEOE_0088, strs:SSAL8618_05235, ssah:HSISS4_00897, sga:GALLO_0644, fsm:CCS41_04070, sga:GALLO_1350, sga:GALLO_2034, dsd:GD606_04755, sga:GALLO_1995, sga:GALLO_1458, sga:GALLO_0990, sga:GALLO_0746, sga:GALLO_1510, sga:GALLO_1996, sga:GALLO_2098, eri:EEI45_01100, bcz:BCE33L3221, sga:GALLO_0220, sga:GALLO_1932, sga:GALLO_0747, salx:SALLE_v1c03860, sga:GALLO_1123, sga:GALLO_0989, sga:GALLO_0869, vow:A9237_02875